Pathway: Vitamin B6 metabolism - Shewanella sp. Arc9-LZ
KEGG pathway shea00750
Organism: Shewanella sp. Arc9-LZ (Prokaryotes > Bacteria > other Gammaproteobacteria > Shewanella)
Genes are placed on KEGG's reference pathway by orthology. The organism may not use every step.
Class: Metabolism > Metabolism of cofactors and vitamins

[Pyridoxal phosphate biosynthesis, erythrose-4P => pyridoxal-P (module M00124, complete in this genome)]
Step 1: D-Erythrose 4-phosphate <=> 4-Phospho-D-erythronate. D-Erythrose 4-phosphate + NAD+ + H2O <=> 4-Phospho-D-erythronate + NADH + H+ (R01825, EC 1.2.1.72). Catalysed by D-erythrose 4-phosphate dehydrogenase: GUY17_17110.
Step 2: 4-Phospho-D-erythronate <=> 2-Oxo-3-hydroxy-4-phosphobutanoate. 4-Phospho-D-erythronate + NAD+ <=> 2-Oxo-3-hydroxy-4-phosphobutanoate + NADH + H+ (R04210, EC 1.1.1.290). Catalysed by erythronate-4-phosphate dehydrogenase: GUY17_13505.
Step 3: 2-Oxo-3-hydroxy-4-phosphobutanoate <=> O-Phospho-4-hydroxy-L-threonine. O-Phospho-4-hydroxy-L-threonine + 2-Oxoglutarate <=> 2-Oxo-3-hydroxy-4-phosphobutanoate + L-Glutamate (R05085, EC 2.6.1.52). Catalysed by phosphoserine aminotransferase: serC (GUY17_11340).
Step 4: O-Phospho-4-hydroxy-L-threonine => 2-Amino-3-oxo-4-phosphonooxybutyrate. O-Phospho-4-hydroxy-L-threonine + NAD+ <=> 2-Amino-3-oxo-4-phosphonooxybutyrate + NADH + H+ (R05681, EC 1.1.1.262). Catalysed by 4-hydroxythreonine-4-phosphate dehydrogenase: pdxA (GUY17_16325).
Step 5: 2-Amino-3-oxo-4-phosphonooxybutyrate => 3-Amino-2-oxopropyl phosphate. 2-Amino-3-oxo-4-phosphonooxybutyrate <=> 3-Amino-2-oxopropyl phosphate + CO2 (R07406, EC 1.1.1.262). Catalysed by 4-hydroxythreonine-4-phosphate dehydrogenase: pdxA.
Step 6: 3-Amino-2-oxopropyl phosphate => Pyridoxine phosphate. 3-Amino-2-oxopropyl phosphate + 1-Deoxy-D-xylulose 5-phosphate <=> Pyridoxine phosphate + Orthophosphate + 2 H2O (R05838, EC 2.6.99.2). Catalysed by pyridoxine 5-phosphate synthase: pdxJ (GUY17_15680).
Step 7: Pyridoxine phosphate => Pyridoxal phosphate. Pyridoxine phosphate + Oxygen <=> Hydrogen peroxide + Pyridoxal phosphate (R00278, EC 1.4.3.5). Catalysed by pyridoxamine 5'-phosphate oxidase: pdxH (GUY17_08890).

[Further reactions]
* O-Phospho-4-hydroxy-L-threonine => 4-Hydroxy-L-threonine. O-Phospho-4-hydroxy-L-threonine + H2O <=> 4-Hydroxy-L-threonine + Orthophosphate (R05086, EC 4.2.3.1). Catalysed by threonine synthase: thrC (GUY17_15570).
* Pyridoxine <=> Pyridoxal. Pyridoxine + Oxygen <=> Pyridoxal + Hydrogen peroxide (R01711, EC 1.4.3.5). Catalysed by pyridoxamine 5'-phosphate oxidase: pdxH.
* Pyridoxamine phosphate => Pyridoxal phosphate. Pyridoxamine phosphate + H2O + Oxygen <=> Pyridoxal phosphate + Ammonia + Hydrogen peroxide (R00277, EC 1.4.3.5). Catalysed by pyridoxamine 5'-phosphate oxidase: pdxH.
* Pyridoxamine <=> Pyridoxal. Pyridoxamine + H2O + Oxygen <=> Pyridoxal + Ammonia + Hydrogen peroxide (R01710, EC 1.4.3.5). Catalysed by pyridoxamine 5'-phosphate oxidase: pdxH.

[Modules complete in this genome]
* Pyridoxal phosphate biosynthesis, erythrose-4P => pyridoxal-P (M00124)
